Reactions with no subsystem in an organism or community that the file does not name
Subsystem of SRR9274730.asm1 (Gibbons-Lab/2021_microbiome_course_data), a genome-scale metabolic model of an organism or community that the file does not name. It holds 47 reactions and 34 genes.

1. Aryl alcohol dehydrogenase (AALDH)
   NADH + Phenylacetaldehyde <-> NAD+ + Phenylethyl alcohol  (cytosol)
   Genes: k141_108_13

2. Phosphoadenylyl selenate reductase  thioredoxin (ADSELR)
   3'-Phosphoadenylylselenate + Reduced thioredoxin -> 2 H+ + Adenosine 3',5'-bisphosphate + Selenite + Oxidized thioredoxin  (cytosol)
   Genes: k141_105_191 or k141_144_8 or k141_74_41

3. Phosphomethylpyrimidine synthase (AHMMPS2)
   5-amino-1-(5-phospho-D-ribosyl)imidazole + S-Adenosyl-L-methionine -> 4-Amino-2-methyl-5-phosphomethylpyrimidine + Carbon monoxide + 5'-Deoxyadenosine + Formate + H+ + L-Methionine  (cytosol)
   Genes: k141_120_7

4. 4-amino-5-hydroxymethyl-2-methylpyrimidine 5-phosphotransferase (ATP) (AHMMPDPT)
   4-Amino-2-methyl-5-phosphomethylpyrimidine + ATP -> 2-Methyl-4-amino-5-hydroxymethylpyrimidine diphosphate + ADP + H+  (cytosol)

5. Biomass reaction (Growth)
   0.000223 10-Formyltetrahydrofolate + 0.513689 L-Alanine + 0.000223 S-Adenosyl-L-methionine + 0.295792 L-Arginine + 0.241055 L-Asparagine + 0.241055 L-Aspartate + 54.1248 ATP + 0.005205 Calcium + 0.005205 Chloride + 0.000576 CoA + 0.0001 Co2+ + 0.133508 CTP + 0.000709 Copper + 0.09158 L-Cysteine + 0.026166 DATP + 0.027017 DCTP + 0.027017 DGTP + 0.026166 DTTP + 0.000223 FAD + 0.006715 Fe2+ + 0.007808 Iron (Fe3+) + 0.26316 L-Glutamine + 0.26316 L-Glutamate + 0.612638 Glycine + 0.215096 GTP + 48.6015 H2O + 0.094738 L-Histidine + 0.290529 L-Isoleucine + 0.195193 Potassium + 0.450531 L-Leucine + 0.343161 L-Lysine + 0.153686 L-Methionine + 0.008675 Magnesium + 0.000223 5,10-Methylenetetrahydrofolate + 0.000691 Manganese + 0.0001 Menaquinol 8 + 0.001831 NAD+ + 0.000447 NADP+ + 0.185265 L-Phenylalanine + 0.221055 L-Proline + 0.000223 Pyridoxal 5'-phosphate + 0.000223 Riboflavin C17H20N4O6 + 0.215792 L-Serine + 0.004338 Sulfate + 0.000223 5,6,7,8-Tetrahydrofolate + 0.000223 Thiamine diphosphate + 0.253687 L-Threonine + 0.056843 L-Tryptophan + 0.137896 L-Tyrosine + 0.1 Undecaprenyl-diphospho-N-acetylmuramoyl-(N-acetylglucosamine)-L-ala-D-glu-meso-2,6-diaminopimeloyl-D-ala-D-ala + 0.144104 UTP + 0.423162 L-Valine + 0.000341 Zinc -> 53.95 ADP + 53.95 H+ + 53.9457 Phosphate + 0.773903 Diphosphate  (cytosol)

6. Alcohol dehydrogenase  forward rxn  ethanol   acetaldehyde (ALCDpp)
   Ethanol + Pyrroloquinoline-quinone -> Acetaldehyde + Reduced pyrroloquinoline-quinone  (periplasm)
   Genes: k141_38_57

7. Anthranilate synthase (NH3) (ANSN)
   Chorismate + Ammonia -> Anthranilate + H2O + Pyruvate  (cytosol)
   Genes: k141_43_5 and k141_43_6

8. Pyruvate acetaldehydetransferase (decarboxylating) (ACLSa_1)
   2 H+ + Pyruvate + Thiamine diphosphate -> 2-(alpha-Hydroxyethyl)thiamine diphosphate + CO2  (cytosol)
   Genes: k141_123_55

9. 2-aceto-2-hydroxybutanoate synthase (ACHBS2)
   2-(alpha-Hydroxyethyl)thiamine diphosphate + 2-Oxobutanoate -> (S)-2-Aceto-2-hydroxybutanoate + H+ + Thiamine diphosphate  (cytosol)
   Genes: k141_123_55

10. Acetolactate synthase (ACLSb_1)
   2-(alpha-Hydroxyethyl)thiamine diphosphate + Pyruvate -> (S)-2-Acetolactate + H+ + Thiamine diphosphate  (cytosol)
   Genes: k141_123_55

11. L-alanine dehydrogenase (ALAD_L2)
   2 H+ + NADH + Ammonia + Pyruvate -> L-Alanine + H2O + NAD+  (cytosol)
   Genes: k141_142_31

12. L-aspartate oxidase (deaminating; oxaloacetate) (ASPO5_2)
   L-Aspartate + H2O + O2 -> Hydrogen peroxide + H+ + Ammonia + Oxaloacetate  (cytosol)
   Genes: k141_151_15

13. CTP synthase (NH3) (CTPS1_2)
   ATP + Ammonia + UTP -> ADP + CTP + H+ + Phosphate  (cytosol)
   Genes: k141_61_46

14. Diaminohydroxyphosphoribosylaminopyrimidine deaminase (DHPPDA_2)
   2 5 Diamino 6 hydroxy 4 5 phosphoribosylamino pyrimidine + H2O -> 5-Amino-6-(5'-phosphoribosylamino)uracil + Ammonia  (cytosol)
   Genes: k141_15_81

15. FGFT
   N2-Formyl-N1-(5-phospho-D-ribosyl)glycinamide + 2 H+ + 5,6,7,8-Tetrahydrofolate -> N1-(5-Phospho-D-ribosyl)glycinamide + H2O + 5,10-Methenyltetrahydrofolate  (cytosol)
   Genes: k141_2_46

16. Flavodoxin reductase (NADPH) (FLDR), EC 1.19.1.1
   Flavodoxin (oxidized) - obsolete + H+ + NADPH -> Flavodoxin (reduced) - obsolete + NADP+  (cytosol)
   Genes: k141_23_3

17. Aldose 1 epimerase (GALM)
   D-Galactose <-> Alpha D galactose  (cytosol)
   Genes: k141_105_134

18. Galactokinase (GALK2)
   Alpha D galactose + ATP -> ADP + Alpha-D-Galactose 1-phosphate + H+  (cytosol)
   Genes: k141_105_132

19. Glutamine synthetase (GLNS_1)
   ATP + L-Glutamate + Ammonia -> ADP + L-Glutamine + Phosphate  (cytosol)
   Genes: k141_4_55 or k141_61_97

20. Glutamyl tRNA synthetase (GLUTRS_2)
   ATP + L-Glutamate + TRNA (Glu) -> AMP + L-Glutamyl-tRNA(Glu) + Diphosphate  (cytosol)
   Genes: k141_47_30

21. Glutaredoxin reductase (GRXR), EC 1.8.4.2
   Glutaredoxin (oxidized) + 2 Reduced glutathione -> Glutaredoxin (reduced) + Oxidized glutathione  (cytosol)

22. Histidinol dehydrogenase (HISTDa_1)
   L-Histidinol + NAD+ -> 2 H+ + L-Histidinal + NADH  (cytosol)
   Genes: k141_105_184

23. Histidinal dehydrogenase (HISTDb_1)
   H2O + L-Histidinal + NAD+ -> H+ + L-Histidine + NADH  (cytosol)
   Genes: k141_105_184

24. Hydroxymethylbilane synthase (HMBS_1)
   H2O + 4 Porphobilinogen -> 4 H+ + Hydroxymethylbilane + 4 Ammonia  (cytosol)

25. 2C-methyl-D-erythritol 2,4 cyclodiphosphate dehydratase (FRDX) (MECDPDH3_syn)
   2-C-methyl-D-erythritol 2,4-cyclodiphosphate + 2 Reduced ferredoxin + H+ -> 2 Oxidized ferredoxin + 1-hydroxy-2-methyl-2-(E)-butenyl 4-diphosphate + H2O  (cytosol)
   Genes: k141_54_31

26. NADH peroxidase (NADHPO), EC 1.11.1.1
   Hydrogen peroxide + H+ + NADH -> 2 H2O + NAD+  (cytosol)
   Genes: k141_34_30 or (k141_51_8 and k141_51_9)

27. NADH oxidase (NOX), EC 1.6.3.1, 1.6.3.3
   H+ + NADH + O2 -> Hydrogen peroxide + NAD+  (cytosol)
   Genes: k141_34_30

28. Naphthoate synthase a (NPHSa)
   H+ + O-Succinylbenzoyl-CoA -> 1,4-Dihydroxy-2-naphthoyl-CoA + H2O  (cytosol)
   Genes: k141_34_36

29. Naphthoate synthase b (NPHSb)
   1,4-Dihydroxy-2-naphthoyl-CoA + H2O -> CoA + 1,4-Dihydroxy-2-naphthoate + H+  (cytosol)

30. Pyrodoxine-5-phosphate synthase a (PDX5PSa)
   NAD+ + O-Phospho-4-hydroxy-L-threonine -> 2-Amino-3-oxo-4-phosphonooxybutyrate + H+ + NADH  (cytosol)
   Genes: k141_123_10

31. Pyrodoxine-5-phosphate synthase b (PDX5PSb)
   2-Amino-3-oxo-4-phosphonooxybutyrate + H+ -> 3-Amino-2-oxopropyl phosphate + CO2  (cytosol)

32. Pyrodoxine-5-phosphate synthase c (PDX5PSc)
   3-Amino-2-oxopropyl phosphate + 1-deoxy-D-xylulose 5-phosphate <-> 2 H2O + H+ + Pyridoxine 5'-phosphate + Phosphate  (cytosol)
   Genes: k141_17_20

33. Prenyl transferase (PREN)
   Farnesyl diphosphate + 4 Isopentenyl diphosphate -> All-trans-Heptaprenyl diphosphate + 4 Diphosphate  (cytosol)
   Genes: k141_151_107

34. L-threonine deaminase (THRD_L_1)
   L-Threonine -> 2-Oxobutanoate + H+ + Ammonia  (cytosol)
   Genes: k141_52_51

35. Tryptophan synthase (TRPS3_1)
   C'-(3-Indolyl)-glycerol 3-phosphate -> Glyceraldehyde 3-phosphate + Indole  (cytosol)
   Genes: k141_43_10 and k141_43_4

36. Tryptophan synthase (TRPS2_1)
   Indole + L-Serine <-> H2O + L-Tryptophan  (cytosol)
   Genes: k141_43_10 and k141_43_4

37. Aromatic amino acid aminotransferase phenylalanine (araphe3)
   Indolepyruvate + L-Phenylalanine <-> Phenylpyruvate + L-Tryptophan  (cytosol)
   Genes: k141_58_14

38. Aromatic amino acid aminotransferase phenylalanine (araphe1)
   4-Methyl-2-oxopentanoate + L-Phenylalanine <-> L-Leucine + Phenylpyruvate  (cytosol)
   Genes: k141_58_14

39. Aromatic amino acid aminotransferase tryptophan (aratry1)
   4-Methyl-2-oxopentanoate + L-Tryptophan <-> Indolepyruvate + L-Leucine  (cytosol)
   Genes: k141_58_14

40. Aromatic amino acid aminotransferase tryptophan (aratry2)
   (S)-3-Methyl-2-oxopentanoate + L-Tryptophan <-> L-Isoleucine + Indolepyruvate  (cytosol)
   Genes: k141_58_14

41. Aromatic amino acid aminotransferase phenylalanine (araphe2)
   (S)-3-Methyl-2-oxopentanoate + L-Phenylalanine <-> L-Isoleucine + Phenylpyruvate  (cytosol)
   Genes: k141_58_14

42. Aromatic amino acid aminotransferase tyrosine (aratyr2)
   (S)-3-Methyl-2-oxopentanoate + L-Tyrosine <-> 3-(4-Hydroxyphenyl)pyruvate + L-Isoleucine  (cytosol)
   Genes: k141_58_14

43. Aromatic amino acid aminotransferase tyrosine (aratyr1)
   4-Methyl-2-oxopentanoate + L-Tyrosine <-> 3-(4-Hydroxyphenyl)pyruvate + L-Leucine  (cytosol)
   Genes: k141_58_14

44. Aromatic amino acid aminotransferase tyrosine (aratyr3)
   Phenylpyruvate + L-Tyrosine <-> 3-(4-Hydroxyphenyl)pyruvate + L-Phenylalanine  (cytosol)
   Genes: k141_58_14

45. Aromatic amino acid aminotransferase tyrosine (aratyr4)
   Indolepyruvate + L-Tyrosine <-> 3-(4-Hydroxyphenyl)pyruvate + L-Tryptophan  (cytosol)
   Genes: k141_58_14

46. Glycine oxidoreductase (NADH) (GOR1)
   Glyoxylate + 2 H+ + NADH + Ammonia -> Glycine + H2O + NAD+  (cytosol)
   Genes: k141_142_31

47. Glycine oxidase (GOX)
   Glycine + H2O + O2 -> Glyoxylate + Hydrogen peroxide + H+ + Ammonia  (cytosol)
   Genes: k141_120_6

Genes: k141_108_13, k141_123_55, k141_105_191, k141_144_8, k141_74_41, k141_120_7, k141_142_31, k141_38_57, k141_43_5, k141_43_6, k141_151_15, k141_61_46, k141_15_81, k141_2_46, k141_23_3, k141_105_132, k141_105_134, k141_4_55, k141_61_97, k141_47_30, k141_120_6, k141_105_184, k141_54_31, k141_34_30, k141_51_8, k141_51_9, k141_34_36, k141_123_10, k141_17_20, k141_151_107, k141_52_51, k141_43_10, k141_43_4, k141_58_14